AGORA 1.03 Mitsuokella multacida DSM 20544: Purine synthesis
Organism: Mitsuokella multacida DSM 20544
11 reactions and 10 genes.

1. adenylsuccinate lyase (ADSL1r), EC 4.3.2.2
   N6-(1,2-Dicarboxyethyl)-AMP <-> AMP + Fumarate  (cytosol)
   Genes: 500635.8.peg.2086

2. adenylosuccinate lyase (ADSL2r), EC 4.3.2.2
   (S)-2-[5-Amino-1-(5-phospho-D-ribosyl)imidazole-4-carboxamido]succinate <-> 5-Amino-1-(5-Phospho-D-ribosyl)imidazole-4-carboxamide + Fumarate  (cytosol)
   Genes: 500635.8.peg.2086

3. Phosphoribosylaminoimidazolecarboxamide Formyltransferase (AICART), EC 2.1.2.3
   10-Formyltetrahydrofolate + 5-Amino-1-(5-Phospho-D-ribosyl)imidazole-4-carboxamide <-> 5-Formamido-1-(5-phospho-D-ribosyl)imidazole-4-carboxamide + 5,6,7,8-Tetrahydrofolate  (cytosol)
   Genes: 500635.8.peg.2054

4. IMP Cyclohydrolase (IMPC), EC 2.1.2.3, 3.5.4.10
   H2O + IMP <-> 5-Formamido-1-(5-phospho-D-ribosyl)imidazole-4-carboxamide  (cytosol)
   Genes: 500635.8.peg.1768

5. Glutamine Phosphoribosyldiphosphate Amidotransferase (GLUPRT), EC 2.4.2.14
   L-glutamine + H2O + 5-Phospho-alpha-D-ribose 1-diphosphate -> L-glutamate(1-) + Diphosphate + 5-Phospho-beta-D-ribosylamine  (cytosol)
   Genes: 500635.8.peg.1765

6. phosphoribosylglycinamide synthetase (PRAGS)
   ATP + Glycine + 5-Phospho-beta-D-ribosylamine -> ADP + N1-(5-Phospho-D-ribosyl)glycinamide + H+ + phosphate  (cytosol)
   Genes: 500635.8.peg.1769

7. phosphoribosylglycinamide formyltransferase, irreversible (GARFTi)
   10-Formyltetrahydrofolate + N1-(5-Phospho-D-ribosyl)glycinamide -> N2-Formyl-N1-(5-phospho-D-ribosyl)glycinamide + H+ + 5,6,7,8-Tetrahydrofolate  (cytosol)
   Genes: 500635.8.peg.1767

8. Phosphoribosylformylglycinamidine Synthase (PRFGS), EC 6.3.5.3
   ATP + N2-Formyl-N1-(5-phospho-D-ribosyl)glycinamide + L-glutamine + H2O -> ADP + 2-(Formamido)-N1-(5-phospho-D-ribosyl)acetamidine + L-glutamate(1-) + H+ + phosphate  (cytosol)
   Genes: 500635.8.peg.1587

9. phosphoribosylaminoimidazole synthase (PRAIS), EC 6.3.3.1
   ATP + 2-(Formamido)-N1-(5-phospho-D-ribosyl)acetamidine -> ADP + 5-amino-1-(5-phospho-D-ribosyl)imidazole + 2 H+ + phosphate  (cytosol)
   Genes: 500635.8.peg.1766

10. Phosphoribosylaminoimidazole carboxylase (AIRC4)
   5-amino-1-(5-phospho-D-ribosyl)imidazole + ATP + Bicarbonate -> 5-amino-1-(5-phospho-D-ribosyl)imidazole-4-carboxylate + ADP + H+ + phosphate  (cytosol)
   Genes: 500635.8.peg.1764

11. phosphoribosylaminoimidazolesuccinocarboxamide synthase (PRASCSi), EC 6.3.2.6
   5-amino-1-(5-phospho-D-ribosyl)imidazole-4-carboxylate + L-aspartate(1-) + ATP -> (S)-2-[5-Amino-1-(5-phospho-D-ribosyl)imidazole-4-carboxamido]succinate + ADP + H+ + phosphate  (cytosol)
   Genes: 500635.8.peg.1763